One subsystem of KBase model GCF_000227745.2, a genome-scale metabolic model of Thiocystis violascens DSM 198: 15 reactions and 17 genes.
The model file names no subsystems; reactions are grouped by the subsystem or pathway that their identifiers have in BiGG, VMH, KEGG or MetaCyc, so a group may be only a fragment of its pathway.

1. acetyl-CoA:L-serine O-acetyltransferase, EC 2.3.1.30
   Acetyl-CoA + L-Serine -> CoA + O-Acetyl-L-serine  (cytosol)
   Genes: THIVI_RS15230 and THIVI_RS07915

2. O3-acetyl-L-serine:hydrogen-sulfide 2-amino-2-carboxyethyltransferase, EC 2.5.1.47, 2.5.1.65
   H2S + O-Acetyl-L-serine -> Acetate + L-Cysteine  (cytosol)
   Genes: THIVI_RS05855

3. O-acetyl-L-homoserine:hydrogen sulfide S-(3-amino-3-carboxypropyl)transferase, EC 2.5.1.49, 4.2.99.10
   H2S + O-Acetyl-L-homoserine -> Acetate + Homocysteine  (cytosol)
   Genes: THIVI_RS03205 and THIVI_RS19440

4. 5-Methyltetrahydropteroyltri-L-glutamate:L-homocysteine S-methyltransferase, EC 2.1.1.14
   Homocysteine + 5-Methyltetrahydropteroyltri-L-glutamate <-> L-Methionine + Tetrahydropteroyltri-L-glutamate  (cytosol)
   Genes: THIVI_RS08150

5. ATP:L-methionine S-adenosyltransferase, EC 2.5.1.6
   H2O + ATP + L-Methionine -> Phosphate + PPi + S-Adenosyl-L-methionine + H+  (cytosol)
   Genes: THIVI_RS11370

6. S-adenosyl-L-methionine carboxy-lyase [(5-deoxy-5-adenosyl)(3-aminopropyl)methylsulfonium-forming], EC 4.1.1.50
   S-Adenosyl-L-methionine + H+ -> CO2 + S-Adenosylmethioninamine  (cytosol)
   Genes: THIVI_RS17425

7. S-Adenosylmethioninamine:putrescine 3-aminopropyltransferase, EC 2.5.1.16
   Putrescine + S-Adenosylmethioninamine -> H+ + 5-Methylthioadenosine + Spermidine  (cytosol)
   Genes: THIVI_RS03885 and THIVI_RS16830

8. S-methyl-5'-thioadenosine:phosphate S-methyl-5-thio-alpha-D-ribosyl-transferase, EC 2.4.2.28
   Phosphate + 5-Methylthioadenosine <-> Adenine + methylthioribose-1-phosphate  (cytosol)
   Genes: THIVI_RS04775

9. 5-Methylthio-5-deoxy-D-ribose-1-phosphate ketol-isomerase, EC 5.3.1.23
   methylthioribose-1-phosphate <-> methylthioribulose-1-phosphate  (cytosol)
   Genes: THIVI_RS16205

10. L-methionine:oxidized-thioredoxin S-oxidoreductase, EC 1.8.4.13, 1.8.4.14
   H2O + L-Methionine + trdox <-> L-Methionine S-oxide + trdrd  (cytosol)
   Genes: THIVI_RS18350 and THIVI_RS14895

11. O-acetyl-L-homoserine acetate-lyase (L-homocysteine forming)
   H2S2O3 + O-Acetyl-L-homoserine + trdrd -> Acetate + H+ + Sulfite + Homocysteine + trdox  (cytosol)
   Genes: THIVI_RS03205 and THIVI_RS19440

12. 5-Methyltetrahydrofolate:L-homocysteine S-methyltransferase, EC 2.1.1.13
   Homocysteine + 5-Methyltetrahydrofolate <-> L-Methionine + Tetrahydrofolate  (cytosol)
   Genes: THIVI_RS08240

13. S-Adenosyl-L-homocysteine hydrolase, EC 3.3.1.1
   H2O + S-Adenosyl-homocysteine <-> Homocysteine + Adenosine  (cytosol)
   Genes: THIVI_RS17345

14. Succinyl-CoA:L-homoserine O-succinyltransferase, EC 2.3.1.46
   Succinyl-CoA + L-Homoserine -> CoA + O-Succinyl-L-homoserine  (cytosol)
   Genes: THIVI_RS08065

15. O4-succinyl-L-homoserine:hydrogen sulfide S-(3-amino-3-carboxypropyl)transferase, EC 2.5.1.-, 2.5.1.48
   H2S + O-Succinyl-L-homoserine -> Succinate + Homocysteine  (cytosol)
   Genes: THIVI_RS03205 and THIVI_RS19440

Subsystem: Cysteine and methionine metabolism